A KEGG organism pathway
Organism: Staphylococcus xylosus HKUOPL8 (Prokaryotes > Bacteria > Bacilli > Staphylococcus)
Projected from a reference pathway through KEGG orthologs, so not all of it need apply to this organism.

Reaction sequence 1 (genes listed for only part of it):
(1) CO2 + D-Ribulose 1,5-bisphosphate => 3-Phospho-D-glycerate. Reaction R00024. No gene is listed for this step.
(2) 3-Phospho-D-glycerate => 3-Phospho-D-glyceroyl phosphate. ATP + 3-Phospho-D-glycerate <=> ADP + 3-Phospho-D-glyceroyl phosphate (R01512, EC 2.7.2.3). Catalysed by phosphoglycerate kinase: BE24_01650.
(3) 3-Phospho-D-glyceroyl phosphate => D-Glyceraldehyde 3-phosphate. D-Glyceraldehyde 3-phosphate + Orthophosphate + NAD+ <=> 3-Phospho-D-glyceroyl phosphate + NADH + H+ (R01061, EC 1.2.1.12, 1.2.1.59). Catalysed by glyceraldehyde 3-phosphate dehydrogenase (phosphorylating): BE24_01645; glyceraldehyde-3-phosphate dehydrogenase (NAD(P)+) (phosphorylating): BE24_06075. Alternatively: D-Glyceraldehyde 3-phosphate + Orthophosphate + NADP+ <=> 3-Phospho-D-glyceroyl phosphate + NADPH + H+ (R01063, EC 1.2.1.59). Catalysed by glyceraldehyde-3-phosphate dehydrogenase (NAD(P)+) (phosphorylating): BE24_06075.
(4) D-Glyceraldehyde 3-phosphate <=> Glycerone phosphate (R01015, EC 5.3.1.1). Catalysed by triosephosphate isomerase (TIM): tpiA (BE24_01655).
(5) D-Glyceraldehyde 3-phosphate + Glycerone phosphate => D-Fructose 1,6-bisphosphate. D-Fructose 1,6-bisphosphate <=> Glycerone phosphate + D-Glyceraldehyde 3-phosphate (R01068, EC 4.1.2.13). Catalysed by fructose-bisphosphate aldolase, class I: BE24_10980; fructose-bisphosphate aldolase, class II: BE24_08095.
(6) D-Fructose 1,6-bisphosphate => D-Fructose 6-phosphate. D-Fructose 1,6-bisphosphate + H2O <=> D-Fructose 6-phosphate + Orthophosphate (R00762, EC 3.1.3.11). Catalysed by fructose-1,6-bisphosphatase III: BE24_10030.
(7) D-Fructose 6-phosphate + D-Glyceraldehyde 3-phosphate <=> D-Erythrose 4-phosphate + D-Xylulose 5-phosphate (R01067, EC 2.2.1.1). Catalysed by transketolase: BE24_04005.
(8) D-Erythrose 4-phosphate + Glycerone phosphate => Sedoheptulose 1,7-bisphosphate. Sedoheptulose 1,7-bisphosphate <=> Glycerone phosphate + D-Erythrose 4-phosphate (R01829, EC 4.1.2.13). Catalysed by fructose-bisphosphate aldolase, class I: BE24_10980; fructose-bisphosphate aldolase, class II: BE24_08095.
(9) From the product of step 7: D-Erythrose 4-phosphate + D-Fructose 6-phosphate => Sedoheptulose 7-phosphate + D-Glyceraldehyde 3-phosphate. Reaction R08575. No gene is listed for this step.
(10) From the product of step 8: Sedoheptulose 1,7-bisphosphate => Sedoheptulose 7-phosphate. Reaction R01845. No gene is listed for this step.
(11) Sedoheptulose 7-phosphate + D-Glyceraldehyde 3-phosphate <=> D-Ribose 5-phosphate + D-Xylulose 5-phosphate (R01641, EC 2.2.1.1). Catalysed by transketolase: BE24_04005.
(12) D-Ribose 5-phosphate <=> D-Ribulose 5-phosphate (R01056, EC 5.3.1.6). Catalysed by ribose 5-phosphate isomerase A: BE24_09135; ribose 5-phosphate isomerase B: BE24_09330.
(13) From the product of step 11: D-Xylulose 5-phosphate => D-Ribulose 5-phosphate. D-Ribulose 5-phosphate <=> D-Xylulose 5-phosphate (R01529, EC 5.1.3.1). Catalysed by ribulose-phosphate 3-epimerase: BE24_03365.
(14) D-Ribulose 5-phosphate => D-Ribulose 1,5-bisphosphate. Reaction R01523. No gene is listed for this step.

Further reactions:
  Oxaloacetate => (S)-Malate. (S)-Malate + NAD+ <=> Oxaloacetate + NADH + H+ (R00342, EC 1.1.1.37). Catalysed by malate dehydrogenase: BE24_01215.
  Pyruvate => Phosphoenolpyruvate. ATP + Pyruvate + Orthophosphate <=> AMP + Phosphoenolpyruvate + Diphosphate (R00206, EC 2.7.9.1). Catalysed by pyruvate, orthophosphate dikinase: BE24_11055.
  Oxaloacetate => Phosphoenolpyruvate. ATP + Oxaloacetate <=> ADP + Phosphoenolpyruvate + CO2 (R00341, EC 4.1.1.49). Catalysed by phosphoenolpyruvate carboxykinase (ATP): BE24_06545.

Compounds on the reference map, across all species:
H2O; CO2; Pyruvate; Oxaloacetate; L-Alanine; L-Aspartate; Phosphoenolpyruvate; D-Fructose 6-phosphate; Glycerone phosphate; D-Ribose 5-phosphate; D-Glyceraldehyde 3-phosphate; (S)-Malate; 3-Phospho-D-glycerate; D-Ribulose 5-phosphate; D-Xylulose 5-phosphate; 3-Phospho-D-glyceroyl phosphate; D-Erythrose 4-phosphate; D-Fructose 1,6-bisphosphate; Sedoheptulose 1,7-bisphosphate; D-Ribulose 1,5-bisphosphate; Sedoheptulose 7-phosphate

Name of this pathway: Carbon fixation in photosynthetic organisms - Staphylococcus xylosus HKUOPL8
KEGG pathway sxy00710
Class: Metabolism > Energy metabolism

Related pathways:
  Glycolysis / Gluconeogenesis; Phenylalanine, tyrosine and tryptophan biosynthesis; Glyoxylate and dicarboxylate metabolism; Other carbon fixation pathways
